Pathway: 2-Oxocarboxylic acid metabolism - Pseudoxanthomonas sp. SE1
KEGG pathway psse01210
Organism: Pseudoxanthomonas sp. SE1 (Prokaryotes > Bacteria > other Gammaproteobacteria > Pseudoxanthomonas)
Genes are placed on KEGG's reference pathway by orthology. The organism may not use every step.
Only part of this genome's gene assignments is listed here.
Class: Pathway map

[Valine/isoleucine biosynthesis, pyruvate => valine / 2-oxobutanoate => isoleucine (module M00019, complete in this genome)]
Step 1: Pyruvate => (S)-2-Acetolactate. (S)-2-Acetolactate + CO2 <=> 2 Pyruvate (R00226, EC 2.2.1.6). Catalysed by acetolactate synthase I/II/III large subunit: ilvG (OY559_02665); acetolactate synthase II small subunit: OY559_02660.
Step 2: (S)-2-Acetolactate <=> 3-Hydroxy-3-methyl-2-oxobutanoic acid (R05071, EC 1.1.1.86). Catalysed by ketol-acid reductoisomerase: ilvC (OY559_02670).
Step 3: 3-Hydroxy-3-methyl-2-oxobutanoic acid => (R)-2,3-Dihydroxy-3-methylbutanoate. (R)-2,3-Dihydroxy-3-methylbutanoate + NADP+ <=> 3-Hydroxy-3-methyl-2-oxobutanoic acid + NADPH + H+ (R04440, EC 1.1.1.86). Catalysed by ketol-acid reductoisomerase: ilvC.
* Alternative to steps 2-3: (S)-2-Acetolactate => (R)-2,3-Dihydroxy-3-methylbutanoate. (R)-2,3-Dihydroxy-3-methylbutanoate + NADP+ <=> (S)-2-Acetolactate + NADPH + H+ (R04439, EC 1.1.1.86). Catalysed by ketol-acid reductoisomerase: ilvC.
Step 4: (R)-2,3-Dihydroxy-3-methylbutanoate => 3-Methyl-2-oxobutanoic acid. (R)-2,3-Dihydroxy-3-methylbutanoate <=> 3-Methyl-2-oxobutanoic acid + H2O (R04441, EC 4.2.1.9). Catalysed by dihydroxy-acid dehydratase: ilvD (OY559_02675).
Step 5: 3-Methyl-2-oxobutanoic acid <=> L-Valine. L-Valine + 2-Oxoglutarate <=> 3-Methyl-2-oxobutanoic acid + L-Glutamate (R01214, EC 2.6.1.42). Catalysed by branched-chain amino acid aminotransferase: OY559_15040.
Step 6: New starting compound: 2-Oxobutanoate => (S)-2-Aceto-2-hydroxybutanoate. Pyruvate + 2-Oxobutanoate <=> (S)-2-Aceto-2-hydroxybutanoate + CO2 (R08648, EC 2.2.1.6). Catalysed by acetolactate synthase I/II/III large subunit: ilvG; acetolactate synthase II small subunit: OY559_02660.
Step 7: (S)-2-Aceto-2-hydroxybutanoate <=> (R)-3-Hydroxy-3-methyl-2-oxopentanoate (R05069, EC 1.1.1.86). Catalysed by ketol-acid reductoisomerase: ilvC.
Step 8: (R)-3-Hydroxy-3-methyl-2-oxopentanoate => (R)-2,3-Dihydroxy-3-methylpentanoate. (R)-2,3-Dihydroxy-3-methylpentanoate + NADP+ <=> (R)-3-Hydroxy-3-methyl-2-oxopentanoate + NADPH + H+ (R05068, EC 1.1.1.86). Catalysed by ketol-acid reductoisomerase: ilvC.
Step 9: (R)-2,3-Dihydroxy-3-methylpentanoate => (S)-3-Methyl-2-oxopentanoic acid. (R)-2,3-Dihydroxy-3-methylpentanoate <=> (S)-3-Methyl-2-oxopentanoic acid + H2O (R05070, EC 4.2.1.9). Catalysed by dihydroxy-acid dehydratase: ilvD.
Step 10: (S)-3-Methyl-2-oxopentanoic acid <=> L-Isoleucine. L-Isoleucine + 2-Oxoglutarate <=> (S)-3-Methyl-2-oxopentanoic acid + L-Glutamate (R02199, EC 2.6.1.42). Catalysed by branched-chain amino acid aminotransferase: OY559_15040.

[Citrate cycle, first carbon oxidation, oxaloacetate => 2-oxoglutarate (module M00010, complete in this genome)]
Step 1: Oxaloacetate + Acetyl-CoA => Citrate. Citrate + CoA <=> Acetyl-CoA + H2O + Oxaloacetate (R00351, EC 2.3.3.1, 2.3.3.5). Catalysed by citrate synthase: OY559_14595, OY559_16315; 2-methylcitrate synthase: prpC (OY559_14585).
Step 2: Citrate => Isocitrate. Citrate <=> cis-Aconitate + H2O (R01325, EC 4.2.1.3). Catalysed by aconitate hydratase 2 / 2-methylisocitrate dehydratase: acnB (OY559_09435); aconitate hydratase A / 2-methylisocitrate dehydratase: acnA (OY559_09420). Then: Isocitrate <=> cis-Aconitate + H2O (R01900, EC 4.2.1.3). Catalysed by aconitate hydratase 2 / 2-methylisocitrate dehydratase: acnB; aconitate hydratase A / 2-methylisocitrate dehydratase: acnA. Alternatively: Citrate <=> Isocitrate (R01324, EC 4.2.1.3). Catalysed by aconitate hydratase 2 / 2-methylisocitrate dehydratase: acnB; aconitate hydratase A / 2-methylisocitrate dehydratase: acnA.
Step 3: Isocitrate => 2-Oxoglutarate. Isocitrate + NADP+ <=> Oxalosuccinate + NADPH + H+ (R01899, EC 1.1.1.42). Catalysed by isocitrate dehydrogenase: OY559_19600. Then: Oxalosuccinate <=> 2-Oxoglutarate + CO2 (R00268, EC 1.1.1.42). Catalysed by isocitrate dehydrogenase: OY559_19600. Alternatively: Isocitrate + NADP+ <=> 2-Oxoglutarate + CO2 + NADPH + H+ (R00267, EC 1.1.1.42). Catalysed by isocitrate dehydrogenase: OY559_19600. Alternatively: Isocitrate + NAD+ <=> 2-Oxoglutarate + CO2 + NADH + H+ (R00709, EC 1.1.1.41). Catalysed by isocitrate dehydrogenase (NAD+): OY559_06490.

[Ornithine biosynthesis, glutamate => ornithine (module M00028, complete in this genome)]
Step 1: L-Glutamate => N-Acetyl-L-glutamate. Acetyl-CoA + L-Glutamate <=> CoA + N-Acetyl-L-glutamate (R00259, EC 2.3.1.1). Catalysed by bifunctional N-acetylglutamate synthase/kinase: OY559_08095.
Step 2: N-Acetyl-L-glutamate => N-Acetyl-L-glutamate 5-phosphate. ATP + N-Acetyl-L-glutamate <=> ADP + N-Acetyl-L-glutamate 5-phosphate (R02649, EC 2.7.2.8). Catalysed by bifunctional N-acetylglutamate synthase/kinase: OY559_08095.
Step 3: N-Acetyl-L-glutamate 5-phosphate => N-Acetyl-L-glutamate 5-semialdehyde. N-Acetyl-L-glutamate 5-semialdehyde + Orthophosphate + NADP+ <=> N-Acetyl-L-glutamate 5-phosphate + NADPH + H+ (R03443, EC 1.2.1.38). Catalysed by N-acetyl-gamma-glutamyl-phosphate reductase: argC (OY559_08105).
Step 4: N-Acetyl-L-glutamate 5-semialdehyde => N-Acetylornithine. N-Acetylornithine + 2-Oxoglutarate <=> N-Acetyl-L-glutamate 5-semialdehyde + L-Glutamate (R02283, EC 2.6.1.11). Catalysed by acetylornithine/N-succinyldiaminopimelate aminotransferase: OY559_16555.
Step 5: N-Acetylornithine => L-Ornithine. N-Acetylornithine + H2O <=> Acetate + L-Ornithine (R00669, EC 3.5.1.16). Catalysed by acetylornithine deacetylase: OY559_08090.

[Leucine biosynthesis, 2-oxoisovalerate => 2-oxoisocaproate (module M00432, complete in this genome)]
Step 1: 3-Methyl-2-oxobutanoic acid + Acetyl-CoA => alpha-Isopropylmalate. alpha-Isopropylmalate + CoA <=> Acetyl-CoA + 3-Methyl-2-oxobutanoic acid + H2O (R01213, EC 2.3.3.13). Catalysed by 2-isopropylmalate synthase: OY559_02650.
Step 2: alpha-Isopropylmalate => (2R,3S)-3-Isopropylmalate. alpha-Isopropylmalate <=> 2-Isopropylmaleate + H2O (R03968, EC 4.2.1.33). Catalysed by 3-isopropylmalate/(R)-2-methylmalate dehydratase large subunit: leuC (OY559_02645); 3-isopropylmalate/(R)-2-methylmalate dehydratase small subunit: leuD (OY559_02640). Then: (2R,3S)-3-Isopropylmalate <=> 2-Isopropylmaleate + H2O (R04001, EC 4.2.1.33). Catalysed by 3-isopropylmalate/(R)-2-methylmalate dehydratase large subunit: leuC; 3-isopropylmalate/(R)-2-methylmalate dehydratase small subunit: leuD.
Step 3: (2R,3S)-3-Isopropylmalate => 4-Methyl-2-oxopentanoate. (2R,3S)-3-Isopropylmalate + NAD+ <=> (2S)-2-Isopropyl-3-oxosuccinate + NADH + H+ (R04426, EC 1.1.1.85). Catalysed by 3-isopropylmalate dehydrogenase: leuB (OY559_02635). Then: 4-Methyl-2-oxopentanoate + CO2 <=> (2S)-2-Isopropyl-3-oxosuccinate (R01652). Non-enzymatic.

[Isoleucine biosynthesis, pyruvate => 2-oxobutanoate (module M00535, partly present)]
Step 1: Pyruvate => (R)-2-Methylmalate. Reaction R07399.
Step 2: (R)-2-Methylmalate => 2-Methylmaleate. (R)-2-Methylmalate <=> 2-Methylmaleate + H2O (R03896, EC 4.2.1.35). Catalysed by 3-isopropylmalate/(R)-2-methylmalate dehydratase large subunit: leuC; 3-isopropylmalate/(R)-2-methylmalate dehydratase small subunit: leuD.
Step 3: 2-Methylmaleate => D-erythro-3-Methylmalate. 2-Methylmaleate + H2O <=> D-erythro-3-Methylmalate (R03898, EC 4.2.1.35). Catalysed by 3-isopropylmalate/(R)-2-methylmalate dehydratase large subunit: leuC; 3-isopropylmalate/(R)-2-methylmalate dehydratase small subunit: leuD.
Step 4: D-erythro-3-Methylmalate => 2-Oxobutanoate. 2-Oxobutanoate + CO2 + NADH + H+ <=> D-erythro-3-Methylmalate + NAD+ (R00994, EC 1.1.1.85). Catalysed by 3-isopropylmalate dehydrogenase: leuB.

[Further reactions]
* 4-Phospho-L-aspartate => L-Aspartate 4-semialdehyde. L-Aspartate 4-semialdehyde + Orthophosphate + NADP+ <=> 4-Phospho-L-aspartate + NADPH + H+ (R02291, EC 1.2.1.11). Catalysed by aspartate-semialdehyde dehydrogenase: OY559_12745.
* 2-Oxoglutarate <=> L-Glutamate. L-Alanine + 2-Oxoglutarate <=> Pyruvate + L-Glutamate (R00258, EC 2.6.1.2). Catalysed by alanine-synthesizing transaminase: OY559_01445.
* Links 2-Oxoglutarate + L-Phenylalanine and L-Glutamate + Phenylpyruvate. L-Phenylalanine + 2-Oxoglutarate <=> Phenylpyruvate + L-Glutamate (R00694, EC 2.6.1.1). Catalysed by aspartate aminotransferase: OY559_14620.
* Links 2-Oxoglutarate + L-Tyrosine and L-Glutamate + 3-(4-Hydroxyphenyl)pyruvate. L-Tyrosine + 2-Oxoglutarate <=> 3-(4-Hydroxyphenyl)pyruvate + L-Glutamate (R00734, EC 2.6.1.1). Catalysed by aspartate aminotransferase: OY559_14620.
* 2-Oxoglutarate => Succinyl-CoA. 2-Oxoglutarate + CoA + NAD+ <=> Succinyl-CoA + CO2 + NADH + H+ (R08549, EC 1.2.1.105). Catalysed by 2-oxoglutarate dehydrogenase E1 component: OY559_08880; dihydrolipoyl dehydrogenase: lpdA (OY559_08870), lpdA (OY559_18200); 2-oxoglutarate dehydrogenase E2 component (dihydrolipoamide succinyltransferase): sucB (OY559_08875).
* 2-Oxoadipate => Glutaryl-CoA. 2-Oxoadipate + CoA + NAD+ <=> Glutaryl-CoA + CO2 + NADH + H+ (R01933, EC 1.2.1.-). Catalysed by dihydrolipoyl dehydrogenase: lpdA; 2-oxoglutarate dehydrogenase E2 component (dihydrolipoamide succinyltransferase): sucB.
* Pyruvate => Acetyl-CoA. Pyruvate + CoA + NAD+ <=> Acetyl-CoA + CO2 + NADH + H+ (R00209, EC 1.2.1.104). Catalysed by pyruvate dehydrogenase E1 component: aceE (OY559_01515); dihydrolipoyl dehydrogenase: lpdA; pyruvate dehydrogenase E2 component (dihydrolipoyllysine-residue acetyltransferase): OY559_18205.
* 3-Methyl-2-oxobutanoic acid => 2-Methylpropanoyl-CoA. 3-Methyl-2-oxobutanoic acid + CoA + NAD+ <=> 2-Methylpropanoyl-CoA + CO2 + NADH + H+ (R01210, EC 1.2.1.25). Catalysed by 2-oxoisovalerate dehydrogenase E1 component subunit alpha: pdhA (OY559_03150); 2-oxoisovalerate dehydrogenase E1 component subunit beta: OY559_03145; dihydrolipoyl dehydrogenase: lpdA; 2-oxoisovalerate dehydrogenase E2 component (dihydrolipoyl transacylase): OY559_03135; 2-oxoisovalerate dehydrogenase E1 component: OY559_12130.
* 2-Oxobutanoate <=> (S)-2-Aminobutanoate. (S)-2-Aminobutanoate + 2-Oxoglutarate <=> 2-Oxobutanoate + L-Glutamate (R10991, EC 2.6.1.42). Catalysed by branched-chain amino acid aminotransferase: OY559_15040.
* (S)-3-Methyl-2-oxopentanoic acid => (S)-2-Methylbutanoyl-CoA. (S)-3-Methyl-2-oxopentanoic acid + CoA + NAD+ <=> (S)-2-Methylbutanoyl-CoA + CO2 + NADH + H+ (R03171, EC 1.2.1.25). Catalysed by 2-oxoisovalerate dehydrogenase E1 component subunit alpha: pdhA; 2-oxoisovalerate dehydrogenase E1 component subunit beta: OY559_03145; dihydrolipoyl dehydrogenase: lpdA; 2-oxoisovalerate dehydrogenase E2 component (dihydrolipoyl transacylase): OY559_03135; 2-oxoisovalerate dehydrogenase E1 component: OY559_12130.
* Oxaloacetate <=> L-Aspartate. L-Aspartate + 2-Oxoglutarate <=> Oxaloacetate + L-Glutamate (R00355, EC 2.6.1.1). Catalysed by aspartate aminotransferase: OY559_14620.
* alpha-Isopropylmalate => (2R,3S)-3-Isopropylmalate. (2R,3S)-3-Isopropylmalate <=> alpha-Isopropylmalate (R10170, EC 4.2.1.33). Catalysed by 3-isopropylmalate/(R)-2-methylmalate dehydratase large subunit: leuC; 3-isopropylmalate/(R)-2-methylmalate dehydratase small subunit: leuD.
* (2R,3S)-3-Isopropylmalate => 4-Methyl-2-oxopentanoate. (2R,3S)-3-Isopropylmalate + NAD+ <=> 4-Methyl-2-oxopentanoate + CO2 + NADH + H+ (R10052, EC 1.1.1.85). Catalysed by 3-isopropylmalate dehydrogenase: leuB.
* 4-Methyl-2-oxopentanoate <=> L-Leucine. L-Leucine + 2-Oxoglutarate <=> 4-Methyl-2-oxopentanoate + L-Glutamate (R01090, EC 2.6.1.42). Catalysed by branched-chain amino acid aminotransferase: OY559_15040.
* 4-Methyl-2-oxopentanoate => 3-Methylbutanoyl-CoA. 4-Methyl-2-oxopentanoate + CoA + NAD+ <=> 3-Methylbutanoyl-CoA + CO2 + NADH + H+ (R01651, EC 1.2.1.25). Catalysed by 2-oxoisovalerate dehydrogenase E1 component subunit alpha: pdhA; 2-oxoisovalerate dehydrogenase E1 component subunit beta: OY559_03145; dihydrolipoyl dehydrogenase: lpdA; 2-oxoisovalerate dehydrogenase E2 component (dihydrolipoyl transacylase): OY559_03135; 2-oxoisovalerate dehydrogenase E1 component: OY559_12130.
* 2-(2'-Methylthio)ethylmalic acid <=> 3-(2'-Methylthio)ethylmalic acid (R08620, EC 4.2.1.170). Catalysed by 3-isopropylmalate/(R)-2-methylmalate dehydratase large subunit: leuC.
* Links 2-Oxo-5-methylthiopentanoic acid and Homomethionine. 2-Oxo-5-methylthiopentanoic acid + L-Amino acid <=> Homomethionine + 2-Oxo acid (R08622, EC 2.6.1.-). Catalysed by branched-chain amino acid aminotransferase: OY559_15040.
* 2-(3'-Methylthio)propylmalic acid <=> 3-(3'-Methylthio)propylmalic acid (R08624, EC 4.2.1.170). Catalysed by 3-isopropylmalate/(R)-2-methylmalate dehydratase large subunit: leuC.
* Links 2-Oxo-6-methylthiohexanoic acid and Dihomomethionine. 2-Oxo-6-methylthiohexanoic acid + L-Amino acid <=> Dihomomethionine + 2-Oxo acid (R08626, EC 2.6.1.-). Catalysed by branched-chain amino acid aminotransferase: OY559_15040.
* 2-(4'-Methylthio)butylmalic acid <=> 3-(4'-Methylthio)butylmalic acid (R08628, EC 4.2.1.170). Catalysed by 3-isopropylmalate/(R)-2-methylmalate dehydratase large subunit: leuC.
* 2-(5'-Methylthio)pentylmalic acid <=> 3-(5'-Methylthio)pentylmalic acid (R08634, EC 4.2.1.170). Catalysed by 3-isopropylmalate/(R)-2-methylmalate dehydratase large subunit: leuC.
* 2-(6'-Methylthio)hexylmalic acid <=> 3-(6'-Methylthio)hexylmalic acid (R08641, EC 4.2.1.170). Catalysed by 3-isopropylmalate/(R)-2-methylmalate dehydratase large subunit: leuC.
* 2-(7'-Methylthio)heptylmalic acid <=> 3-(7'-Methylthio)heptylmalic acid (R08645, EC 4.2.1.170). Catalysed by 3-isopropylmalate/(R)-2-methylmalate dehydratase large subunit: leuC.

[Modules complete in this genome]
* Valine/isoleucine biosynthesis, pyruvate => valine / 2-oxobutanoate => isoleucine (M00019)
* Ornithine biosynthesis, glutamate => ornithine (M00028)
* Citrate cycle, first carbon oxidation, oxaloacetate => 2-oxoglutarate (M00010)
* Citrate cycle, second carbon oxidation, 2-oxoglutarate => oxaloacetate (M00011)
* Leucine biosynthesis, 2-oxoisovalerate => 2-oxoisocaproate (M00432)
* Pyruvate oxidation, pyruvate => acetyl-CoA (M00307)
